Isoprenoid Biosynthesis in Plasmodium falciparum 3D7
Subsystem of pfal_T (Chenmengpin/computational-biology), a genome-scale metabolic model of Plasmodium falciparum 3D7. It holds 8 reactions and 7 genes.

reaction | equation | compartment | EC | gene rule | PMID
1-deoxy-D-xylulose 5-phosphate synthase, apicoplast | Glyceraldehyde3-phosphate + H+ + Pyruvate -> CO2 + 1-deoxy-D-xylulose5-phosphate | apicoplast | - | DXS | -
1-deoxy-D-xylulose reductoisomerase, apicoplast | 1-deoxy-D-xylulose5-phosphate + H+ + Nicotinamideadeninedinucleotidephosphate-reduced -> 2-C-methyl-D-erythritol4-phosphate + Nicotinamideadeninedinucleotidephosphate | apicoplast | - | DXR | -
2-C-methyl-D-erythritol 4-phosphate cytidylyltransferase (apicoplast) | 2-C-methyl-D-erythritol4-phosphate + CTP + H+ -> 4-(cytidine5-diphospho)-2-C-methyl-D-erythritol + Diphosphate | apicoplast | - | IspD | -
4-(cytidine 5'-diphospho)-2-C-methyl-D-erythritol kinase, apicoplast | 4-(cytidine5-diphospho)-2-C-methyl-D-erythritol + ATP -> 2-phospho-4-(cytidine5-diphospho)-2-C-methyl-D-erythritol + ADP + H+ | apicoplast | - | IspE | -
2-C-methyl-D-erythritol 2,4-cyclodiphosphate synthase, apicoplast | 2-phospho-4-(cytidine5-diphospho)-2-C-methyl-D-erythritol -> 2-C-methyl-D-erythritol2,4-cyclodiphosphate + CMP | apicoplast | - | IspF | -
2C-methyl-D-erythritol 2,4 cyclodiphosphate dehydratase (NADP), apicoplast | 2-C-methyl-D-erythritol2,4-cyclodiphosphate + Nicotinamideadeninedinucleotidephosphate-reduced -> 1-hydroxy-2-methyl-2-(E)-butenyl4-diphosphate + H2O + Nicotinamideadeninedinucleotidephosphate | apicoplast | - | ISPG | -
1-hydroxy-2-methyl-2-(E)-butenyl 4-diphosphate reductase (dmpp) (NADP), apicoplast | H+ + 1-hydroxy-2-methyl-2-(E)-butenyl4-diphosphate + Nicotinamideadeninedinucleotidephosphate-reduced -> Dimethylallyldiphosphate + H2O + Nicotinamideadeninedinucleotidephosphate | apicoplast | - | LytB | -
1-hydroxy-2-methyl-2-(E)-butenyl 4-diphosphate reductase (ipdp) (NADP), apicoplast | H+ + 1-hydroxy-2-methyl-2-(E)-butenyl4-diphosphate + Nicotinamideadeninedinucleotidephosphate-reduced -> H2O + Isopentenyldiphosphate + Nicotinamideadeninedinucleotidephosphate | apicoplast | - | LytB | -

Genes: IspE, LytB, DXR, DXS, ISPG, IspF, IspD